Two-component system - Dysgonomonas sp. HDW5B
KEGG pathway dyh02020
Organism: Dysgonomonas sp. HDW5B (Prokaryotes > Bacteria > Bacteroidota > Dysgonomonas)
Genes are placed on KEGG's reference pathway by orthology. The organism may not use every step.
Only part of this genome's gene assignments is listed here.
Class: Environmental Information Processing > Signal transduction

Two-component signal transduction systems enable bacteria to sense, respond, and adapt to changes in their environment or in their intracellular state. Each two-component system consists of a sensor protein-histidine kinase (HK) and a response regulator (RR). In the prototypical two-component pathway, the sensor HK phosphorylates its own conserved His residue in response to a signal(s) in the environment. Subsequently, the phosphoryl group of HK is transferred onto a specific Asp residue on the RR. The activated RR can then effect changes in cellular physiology, often by regulating gene expression. Two-component pathways thus often enable cells to sense and respond to stimuli by inducing changes in transcription.

Interactions and regulation (reference wiring, genes placed by orthology)
- Orthophosphate is linked to G7051_03455 [phoR]/G7051_10000 [phoR] (relation type not given).
- Potassium cation activates G7051_02775 [kdpD].

Genes
- G7051_16970: cytochrome ubiquinol oxidase subunit I [K00425; EC 7.1.1.7]
- G7051_16965: cytochrome d ubiquinol oxidase subunit II [K00426; EC 7.1.1.7]
- G7051_02670: pectin esterase [K01051; EC 3.1.1.11]
- G7051_04115: alkaline phosphatase [K01077; EC 3.1.3.1]
- G7051_14800: alkaline phosphatase [K01077; EC 3.1.3.1]
- G7051_02835: glycoside hydrolase family 5 protein [K01179; EC 3.2.1.4]
- G7051_13280: cellulase family glycosylhydrolase [K01179; EC 3.2.1.4]
- G7051_14490: polysaccharide deacetylase family protein [K01179; EC 3.2.1.4]
- G7051_15465: cellulase family glycosylhydrolase [K01179; EC 3.2.1.4]
- glsA (G7051_10780): glutaminase A [K01425; EC 3.5.1.2]
- kdpA (G7051_02795): potassium-transporting ATPase potassium-binding subunit [K01546]
- kdpB (G7051_02790): potassium-transporting ATPase subunit KdpB [K01547; EC 7.2.2.6]
- G7051_16110: glutamine synthetase type III [K01915; EC 6.3.1.2]
- pstS (G7051_04295): phosphate transport system substrate-binding protein [K02040]
- dnaA (G7051_02270): chromosomal replication initiator protein [K02313]
- rpoN (G7051_07560): RNA polymerase sigma-54 factor [K03092]
- uraH (G7051_13860): hydroxyisourate hydrolase [K07127; EC 3.5.2.17]
- G7051_03455: HAMP domain-containing histidine kinase [K07636; EC 2.7.13.3]
- G7051_10000: HAMP domain-containing histidine kinase [K07636; EC 2.7.13.3]
- G7051_02775: sensor protein KdpD [K07646; EC 2.7.13.3]
- G7051_06435: M15 family metallopeptidase [K08641; EC 3.4.13.22]
- G7051_00275: polysaccharide biosynthesis tyrosine autokinase [K16692; EC 2.7.10.3]
- G7051_08375: polysaccharide biosynthesis tyrosine autokinase [K16692; EC 2.7.10.3]
- G7051_10595: polysaccharide biosynthesis tyrosine autokinase [K16692; EC 2.7.10.3]
- G7051_05765: low molecular weight phosphotyrosine protein phosphatase [K25307; EC 3.1.3.48]
- G7051_08235: low molecular weight phosphotyrosine protein phosphatase [K25307; EC 3.1.3.48]
